Pathway: Pinene, camphor and geraniol degradation - Rhodococcus erythropolis BG43
KEGG pathway reb00907
Organism: Rhodococcus erythropolis BG43 (Prokaryotes > Bacteria > Actinomycetota > Rhodococcus)
Projected from a reference pathway through KEGG orthologs, so not all of it need apply to this organism.
Only part of this genome's gene assignments is listed here.
Class: Metabolism > Metabolism of terpenoids and polyketides

Reactions
3-Hydroxy-3-(4-methylpent-3-en-1-yl)glutaryl-CoA => 7-Methyl-3-oxo-6-octenoyl-CoA. 3-Hydroxy-3-(4-methylpent-3-en-1-yl)glutaryl-CoA <=> 7-Methyl-3-oxo-6-octenoyl-CoA + Acetate (R08090, EC 4.1.3.4). Catalysed by hydroxymethylglutaryl-CoA lyase: XU06_02285, XU06_16225.
7-Methyl-3-oxo-6-octenoyl-CoA => 5-Methylhex-4-enoyl-CoA. 7-Methyl-3-oxo-6-octenoyl-CoA + CoA <=> 5-Methylhex-4-enoyl-CoA + Acetyl-CoA (R08091, EC 2.3.1.16). Catalysed by acetyl-CoA acyltransferase: XU06_00730, XU06_04200, XU06_04365, XU06_06965, XU06_13315, XU06_23710, XU06_23755, XU06_24595, XU06_24605, XU06_24990, XU06_26395, XU06_27115, XU06_29550.
(2E)-5-Methylhexa-2,4-dienoyl-CoA => 3-Hydroxy-5-methylhex-4-enoyl-CoA. (2E)-5-Methylhexa-2,4-dienoyl-CoA + H2O <=> 3-Hydroxy-5-methylhex-4-enoyl-CoA (R08093, EC 4.2.1.17). Catalysed by enoyl-CoA hydratase: XU06_11285, XU06_18540; 3-hydroxyacyl-CoA dehydrogenase / enoyl-CoA hydratase / 3-hydroxybutyryl-CoA epimerase: XU06_02070.
3-Hydroxy-5-methylhex-4-enoyl-CoA => 5-Methyl-3-oxo-4-hexenoyl-CoA. 3-Hydroxy-5-methylhex-4-enoyl-CoA + NAD+ <=> 5-Methyl-3-oxo-4-hexenoyl-CoA + NADH + H+ (R08094, EC 1.1.1.35). Catalysed by 3-hydroxyacyl-CoA dehydrogenase: XU06_27330; 3-hydroxyacyl-CoA dehydrogenase / enoyl-CoA hydratase / 3-hydroxybutyryl-CoA epimerase: XU06_02070.
5-Methyl-3-oxo-4-hexenoyl-CoA => 3-Methylcrotonyl-CoA. 5-Methyl-3-oxo-4-hexenoyl-CoA + CoA <=> 3-Methylcrotonyl-CoA + Acetyl-CoA (R08095, EC 2.3.1.16). Catalysed by acetyl-CoA acyltransferase: XU06_00730, XU06_04200, XU06_04365, XU06_06965, XU06_13315, XU06_23710, XU06_23755, XU06_24595, XU06_24605, XU06_24990, XU06_26395, XU06_27115, XU06_29550.
cis-2-Methyl-5-isopropylhexa-2,5-dienoyl-CoA => 3-Hydroxy-2,6-dimethyl-5-methylene-heptanoyl-CoA. cis-2-Methyl-5-isopropylhexa-2,5-dienoyl-CoA + H2O <=> 3-Hydroxy-2,6-dimethyl-5-methylene-heptanoyl-CoA (R06411, EC 4.2.1.17). Catalysed by enoyl-CoA hydratase: XU06_11285, XU06_18540; 3-hydroxyacyl-CoA dehydrogenase / enoyl-CoA hydratase / 3-hydroxybutyryl-CoA epimerase: XU06_02070.
trans-2-Methyl-5-isopropylhexa-2,5-dienoyl-CoA => 3-Hydroxy-2,6-dimethyl-5-methylene-heptanoyl-CoA. trans-2-Methyl-5-isopropylhexa-2,5-dienoyl-CoA + H2O <=> 3-Hydroxy-2,6-dimethyl-5-methylene-heptanoyl-CoA (R06412, EC 4.2.1.17). Catalysed by enoyl-CoA hydratase: XU06_11285, XU06_18540; 3-hydroxyacyl-CoA dehydrogenase / enoyl-CoA hydratase / 3-hydroxybutyryl-CoA epimerase: XU06_02070.
